2015_02_16_model (marichards/methanococcus): Citrate cycle (TCA cycle)
Organism: an organism or community that the file does not name
7 reactions and 8 genes.
The model file names no subsystems; reactions are grouped by the subsystem or pathway that their identifiers have in BiGG, VMH, KEGG or MetaCyc, so a group may be only a fragment of its pathway.

1. Succinate:CoA ligase (ADP-forming), EC 6.2.1.4, 6.2.1.5
   CoA + Succinate + ATP ⇌ Phosphate + ADP + Succinyl-CoA  (cytosol)
   Genes: mmp1105 and mmp0955

2. Pyruvate:carbon-dioxide ligase (ADP-forming), EC 6.4.1.1
   ATP + H2CO3 + Pyruvate → H + Phosphate + Oxaloacetate + ADP  (cytosol)
   Genes: mmp0340 and mmp0341

3. (S)-malate:NAD+ oxidoreductase, EC 1.1.1.37
   H + Oxaloacetate + NADH → L-Malate + NAD  (cytosol)
   Genes: mmp0645

4. (S)-Malate hydro-lyase, EC 4.2.1.2
   L-Malate ⇌ Fumarate + H2O  (cytosol)
   Genes: mmp0130 or mmp1548

5. Citrate oxaloacetate-lyase ((pro-3S)-CH2COO- -> acetyl-CoA), EC 2.3.3.1, 2.3.3.3, 4.1.3.7
   H + CoA + Citrate ⇌ Acetyl-CoA + H2O + Oxaloacetate  (cytosol)

6. Citrate hydrolase, EC 4.2.1.3, 4.2.1.4
   Citrate ⇌ H2O + cis-Aconitate  (cytosol)
   Genes: mmp1480

7. Isocitrate hydrolase, EC 4.2.1.3
   H2O + cis-Aconitate ⇌ D-threo-Isocitrate  (cytosol)
   Genes: mmp1480